AGORA2 Streptococcus agalactiae STIR CD 14: Valine, leucine, and isoleucine metabolism
Organism: Streptococcus agalactiae STIR CD 14
12 reactions and 6 genes.

- proton + 2 Pyruvate -> (S)-2-Acetolactate + Carbon dioxide in the cytosol. acetolactate synthase (EC 2.2.1.6), encoded by WP_000140346.1.
- proton + Pyruvate + Thiamine diphosphate -> Carbon dioxide + Hydroxy ethyl Thiamin diphosphate in the cytosol. pyruvatethiamin diphosphate acetaldehydetransferase (EC 2.2.1.6), encoded by SAG0124_RS118895 or WP_000140346.1.
- 3-hydroxy-2-methylpropanoate + Nicotinamide adenine dinucleotide -> 2-methyl-3-oxopropanoate + proton + Nicotinamide adenine dinucleotide - reduced in the cytosol. 3 hydroxyisobutyrate dehydrogenase (EC 1.1.1.31), encoded by SAG0124_RS112895.
- 2-Oxoglutarate + L-isoleucine <-> 3-methyl-2-oxopentanoate + L-glutamate in the cytosol. Isoleucine Transaminase (EC 2.6.1.42), encoded by 1154848.3.190_18.peg.
- 3-methyl-2-oxopentanoate + Coenzyme A + Nicotinamide adenine dinucleotide -> 2-methylbutanoyl-CoA(4-) + Carbon dioxide + Nicotinamide adenine dinucleotide - reduced in the cytosol. 2-oxoisovalerate dehydrogenase (acylating; 3-methyl-2-oxopentanoate) (EC 1.2.1.25), no gene assigned.
- 2-Oxoglutarate + L-leucine <-> 4-methyl-2-oxopentanoate + L-glutamate in the cytosol. Leucine Transaminase (EC 2.6.1.42, 2.6.1.6, 2.6.1.67), encoded by 1154848.3.190_18.peg.
- 4-methyl-2-oxopentanoate + Coenzyme A + Nicotinamide adenine dinucleotide <-> Carbon dioxide + Isovaleryl-CoA + Nicotinamide adenine dinucleotide - reduced in the cytosol. 2-oxoisovalerate dehydrogenase (acylating; 4-methyl-2-oxopentaoate) (EC 1.2.1.25), no gene assigned.
- 2-Oxoglutarate + L-valine <-> 3-methyl-2-oxobutanoate + L-glutamate in the cytosol. Valine Transaminase (EC 2.6.1.42, 2.6.1.6), encoded by 1154848.3.190_18.peg.
- (S)-2-Aceto-2-hydroxybutanoate + proton + Nicotinamide adenine dinucleotide phosphate - reduced <-> (R)-2,3-Dihydroxy-3-methylpentanoate + Nicotinamide adenine dinucleotide phosphate in the cytosol. ketol-acid reductoisomerase (2-Acetolactate) (EC 1.1.1.86), no gene assigned.
- (R)-2,3-Dihydroxy-3-methylpentanoate -> 3-methyl-2-oxopentanoate + Water in the cytosol. Dihydroxy-acid dehydratase (2,3-dihydroxy-3-methylpentanoate) (EC 4.2.1.9), no gene assigned.
- 2-methylacetoacetyl-CoA(4-) + Coenzyme A -> Acetyl-CoA + Propanoyl-CoA in the cytosol. 2-Methylacetyl-CoA thiolase (EC 2.3.1.16), encoded by SAG0124_RS114490.
- L-erythro-3-Methylmalyl-CoA <-> Water + proton + Mesaconyl-CoA in the cytosol. (2R,3S)-2-methylmalyl-CoA hydro-lyase (2-methylfumaryl-CoA-forming), encoded by WP_000667365.1.

Genes: WP_000140346.1, SAG0124_RS118895, SAG0124_RS112895, 1154848.3.190_18.peg, SAG0124_RS114490, WP_000667365.1